One subsystem of 2702.489 (emmamglass/bacterialvaginosis_interactions), a genome-scale metabolic model of Gardnerella vaginalis: 8 reactions and 8 genes.
The model file names no subsystems; reactions are grouped by the subsystem or pathway that their identifiers have in BiGG, VMH, KEGG or MetaCyc, so a group may be only a fragment of its pathway.
Identifiers like actz:CWT12_07370 are KEGG genes, often of other species, which seem to stand in for this genome's matching genes.

- D-Mannose1-phosphate ⇌ D-mannose-6-phosphate in the cytosol. D-Mannose 6-phosphate 1,6-phosphomutase (EC 5.4.2.8), encoded by actz:CWT12_07370.
- D-fructose-1-phosphate ⇌ D-Glyceraldehyde + Glycerone-phosphate in the cytosol. D-Fructose 1-phosphate D-glyceraldehyde-3-phosphate-lyase (EC 4.1.2.13), encoded by gvg:HMPREF0421_20056.
- L-Fuculose1-phosphate ⇌ Glycerone-phosphate + L-Lactaldehyde in the cytosol. L-Fuculose-1-Phosphate Lactaldehyde-Lyase (EC 4.1.2.17), encoded by rpne:NCTC8284_00979.
- L-Fucose + NAD ⇌ L-Fucono-1,5-lactone + NADH + H+ in the cytosol. L-fucose:NAD+ 1-oxidoreductase (EC 1.1.1.122), encoded by gvg:HMPREF0421_20694.
- Levan + H2O ⇌ D-Fructose in the cytosol. beta-D-Fructan fructohydrolase (EC 3.2.1.80), encoded by marf:CJ739_2575.
- ATP + D-Fructose ⇌ ADP + H+ + 6-O-phosphonato-beta-D-fructofuranose in the cytosol. ATP:D-fructose 6-phosphotransferase (EC 2.7.1.1, 2.7.1.4), encoded by gvh:HMPREF9231_0350.
- GTP + D-Mannose1-phosphate → PPi + GDP-mannose in the cytosol. Mannose-1-Phosphate Guanylyltransferase (EC 2.7.7.13), encoded by ful:C4N20_04100.
- L-Fuconate → 2-Dehydro-3-deoxy-L-fuconate + H2O in the cytosol. L-Fuconate hydro-lyase (EC 4.2.1.68), encoded by gvg:HMPREF0421_20695.

Genes: actz:CWT12_07370, gvg:HMPREF0421_20056, gvg:HMPREF0421_20694, marf:CJ739_2575, gvh:HMPREF9231_0350, rpne:NCTC8284_00979, ful:C4N20_04100, gvg:HMPREF0421_20695

Subsystem: Fructose and mannose metabolism